Gut microbiome atlas model msp_0426: Glycine, serine and threonine metabolism
Organism: Dialister sp. CAG:486 (metagenomic species pangenome msp_0426)
22 reactions.
The model file names no subsystems; reactions are grouped by the subsystem or pathway that their identifiers have in BiGG, VMH, KEGG or MetaCyc, so a group may be only a fragment of its pathway.

1. D-serine ammonia-lyase, EC 4.3.1.18
   D-Serine -> NH3 + Pyruvate  (cytosol)

2. Succinyl-CoA:glycine C-succinyl-transferase(decarboxylating), EC 2.3.1.29, 2.3.1.37
   CoA + L-2-Amino-acetoacetate -> Acetyl-CoA + Glycine  (cytosol)

3. L-Threonine acetaldehyde-lyase, EC 4.1.2.5
   Glycine + Acetaldehyde -> L-Threonine  (cytosol)

4. 5,10-Methylenetetrahydrofolate:glycine hydroxymethyltransferase, EC 2.1.2.1
   H2O + Glycine + 5-10-Methylenetetrahydrofolate <-> L-Serine + Tetrahydrofolate  (cytosol)

5. L-serine ammonia-lyase, EC 4.2.1.13, 4.3.1.15, 4.3.1.17, 4.3.1.19
   L-Serine -> NH3 + Pyruvate  (cytosol)

6. L-Serine hydro-lyase (adding indoleglycerol-phosphate), EC 4.2.1.20
   L-Serine + Indoleglycerol phosphate -> H2O + L-Tryptophan + Glyceraldehyde3-phosphate  (cytosol)

7. CDPdiacylglycerol:L-serine 3-O-phosphatidyltransferase, EC 2.7.8.8
   L-Serine + CDP-diacylglycerol -> CMP + H+ + ps_BS  (cytosol)

8. glycine:lipoylprotein oxidoreductase (decarboxylating and, EC 1.4.4.2
   Glycine + H+ + Lipoylprotein -> CO2 + S-Aminomethyldihydrolipoylprotein  (cytosol)

9. ATP:L-aspartate 4-phosphotransferase, EC 2.7.2.4
   ATP + L-Aspartate + H+ <-> ADP + 4-Phospho-L-aspartate  (cytosol)

10. L-Aspartate-4-semialdehyde:NADP+ oxidoreductase (phosphorylating), EC 1.2.1.11
   NADP + Phosphate + L-Aspartate4-semialdehyde <-> NADPH + 4-Phospho-L-aspartate  (cytosol)

11. Sarcosine:oxygen oxidoreductase (demethylating), EC 1.5.3.1
   H2O + O2 + Sarcosine -> H2O2 + Glycine + Formaldehyde  (cytosol)

12. L-Cystathionine Lysteine-lyase (deaminating), EC 4.4.1.1
   H2O + Cystathionine <-> NH3 + L-Cysteine + 2-Oxobutyrate  (cytosol)

13. D-Glycerate:NADP+ 2-oxidoreductase, EC 1.1.1.26, 1.1.1.29, 1.1.1.81
   NADH + H+ + Hydroxypyruvate -> NAD + Glycerate  (cytosol)

14. D-Glycerate:NADP+ 2-oxidoreductase, EC 1.1.1.79, 1.1.1.81
   NADPH + H+ + Hydroxypyruvate -> NADP + Glycerate  (cytosol)

15. ATP:L-homoserine O-phosphotransferase, EC 2.7.1.39
   ATP + L-Homoserine -> ADP + O-Phospho-L-homoserine  (cytosol)

16. O-Phospho-L-homoserine phospho-lyase (adding water), EC 4.2.3.1, 4.2.99.2
   H2O + O-Phospho-L-homoserine -> Phosphate + H+ + L-Threonine  (cytosol)

17. p-cumic alcohol:NAD+ oxidoreductase, EC 1.2.1.8
   H2O + NAD + Betaine aldehyde -> NADH + 2 H+ + BET  (cytosol)

18. p-Cumic alcohol:NADP+ oxidoreductase, EC 1.2.1.8
   H2O + NADP + Betaine aldehyde -> NADPH + 2 H+ + BET  (cytosol)

19. 3-Phosphoserine:2-oxoglutarate aminotransferase, EC 2.6.1.52
   2-Oxoglutarate + phosphoserine <-> L-Glutamate + 3-Phosphonooxypyruvate  (cytosol)

20. 3-Phospho-D-glycerate:NAD+ 2-oxidoreductase, EC 1.1.1.95
   NADH + H+ + 3-Phosphonooxypyruvate -> NAD + 3-Phosphoglycerate  (cytosol)

21. L-Allothreonine acetaldehyde-lyase, EC 4.1.2.5
   L-Allothreonine -> Glycine + Acetaldehyde  (cytosol)

22. dihydrolipoylprotein:NAD+ oxidoreductase, EC 1.8.1.4
   NAD + Dihydrolipolprotein <-> NADH + H+ + Lipoylprotein  (cytosol)